One subsystem of Path2Models BMID000000140923, a genome-scale metabolic model of Mycobacterium tuberculosis (strain ATCC 25177 / H37Ra): 1 reaction and 3 genes.
The model assigns no subsystems; reactions are grouped by the KEGG pathway of their KEGG reaction, so a group may be only a fragment of its pathway. Arrows are two-way because the pipeline did not curate directions.

- H(+) + malonyl-CoA(5-) + ADP + phosphate <-> acetyl-CoA(4-) + ATP + bicarbonate in the intracellular. Acetyl-CoA:carbon-dioxide ligase (ADP-forming) (EC 6.4.1.2), encoded by MRA_0911 or MRA_2527 or MRA_3326.

Subsystem: Aflatoxin biosynthesis